wax esters biosynthesis II in an organism or community that the file does not name
Subsystem of GCA_029023865.1 (dienerlab/2026_strain_course), a genome-scale metabolic model of an organism or community that the file does not name. It holds 33 reactions.

- ATP + CoA + Butyrate → PPi + H+ + AMP + Butyryl-CoA in the cytosol. Butanoate:CoA ligase (AMP-forming) (EC 6.2.1.2, 6.2.1.3), no gene assigned.
- ATP + CoA + Palmitate → PPi + H+ + AMP + Palmitoyl-CoA in the cytosol. Palmitate:CoA ligase (AMP-forming) (EC 6.2.1.2, 6.2.1.3), no gene assigned.
- ATP + CoA + fa1 → PPi + AMP + fa1coa in the cytosol. FACOAL140(ISO) (EC 6.2.1.2, 6.2.1.3), no gene assigned.
- ATP + CoA + fa4 → PPi + AMP + fa4coa in the cytosol. FACOAL150(anteiso) (EC 6.2.1.2, 6.2.1.3), no gene assigned.
- ATP + CoA + fa3 → PPi + AMP + fa3coa in the cytosol. FACOAL150(ISO) (EC 6.2.1.2, 6.2.1.3), no gene assigned.
- ATP + CoA + fa6 → PPi + AMP + fa6coa in the cytosol. FACOAL160(ISO) (EC 6.2.1.2, 6.2.1.3), no gene assigned.
- ATP + CoA + fa12 → PPi + AMP + fa12coa in the cytosol. FACOAL170(anteiso) (EC 6.2.1.2, 6.2.1.3), no gene assigned.
- ATP + CoA + fa11 → PPi + AMP + fa11coa in the cytosol. FACOAL170(ISO) (EC 6.2.1.2, 6.2.1.3), no gene assigned.
- ATP + CoA + Myristic acid → PPi + H+ + AMP + Myristoyl-CoA in the cytosol. acyl-coenzyme A ligase (EC 6.2.1.2, 6.2.1.3), no gene assigned.
- ATP [cytosol] + CoA [cytosol] + H+ [extracellular space] + Decanoate [extracellular space] → PPi [cytosol] + 2 H+ [cytosol] + AMP [cytosol] + Decanoyl-CoA [cytosol]. fatty-acid-CoA ligase (decanoate transport via vectoral Co-A coupling) (EC 6.2.1.2, 6.2.1.3), no gene assigned.
- ATP [cytosol] + CoA [cytosol] + H+ [extracellular space] + ddca [extracellular space] → PPi [cytosol] + 2 H+ [cytosol] + AMP [cytosol] + Lauroyl-CoA [cytosol]. fatty-acid-CoA ligase (dodecanoate transport via vectoral Co-A coupling) (EC 6.2.1.2, 6.2.1.3), no gene assigned.
- ATP [cytosol] + CoA [cytosol] + H+ [extracellular space] + Myristic acid [extracellular space] → PPi [cytosol] + 2 H+ [cytosol] + AMP [cytosol] + Myristoyl-CoA [cytosol]. fatty-acid-CoA ligase (tetradecanoate transport via vectoral Co-A coupling) (EC 6.2.1.2, 6.2.1.3), no gene assigned.
- ATP [cytosol] + CoA [cytosol] + H+ [extracellular space] + tetradecenoate [extracellular space] → PPi [cytosol] + H+ [cytosol] + AMP [cytosol] + Tetradecenoyl-CoA [cytosol]. fatty-acid-CoA ligase (tetradecenoate transport via vectoral Co-A coupling) (EC 6.2.1.2, 6.2.1.3), no gene assigned.
- ATP [cytosol] + CoA [cytosol] + H+ [extracellular space] + Palmitate [extracellular space] → PPi [cytosol] + 2 H+ [cytosol] + AMP [cytosol] + Palmitoyl-CoA [cytosol]. fatty-acid-CoA ligase (hexadecanoate transport via vectoral Co-A coupling) (EC 6.2.1.2, 6.2.1.3), no gene assigned.
- ATP [cytosol] + CoA [cytosol] + H+ [extracellular space] + hexadecenoate [extracellular space] → PPi [cytosol] + H+ [cytosol] + AMP [cytosol] + Hexadecenoyl-CoA [cytosol]. fatty-acid-CoA ligase (hexadecenoate transport via vectoral Co-A coupling) (EC 6.2.1.2, 6.2.1.3), no gene assigned.
- ATP [cytosol] + CoA [cytosol] + H+ [extracellular space] + ocdca [extracellular space] → PPi [cytosol] + 2 H+ [cytosol] + AMP [cytosol] + strcoa [cytosol]. fatty-acid-CoA ligase (octadecanoate transport via vectoral Co-A coupling) (EC 6.2.1.2, 6.2.1.3), no gene assigned.
- ATP [cytosol] + CoA [cytosol] + H+ [extracellular space] + octadecenoate [extracellular space] → PPi [cytosol] + H+ [cytosol] + AMP [cytosol] + Octadecenoyl-CoA [cytosol]. fatty-acid-CoA ligase (octadecenoate transport via vectoral Co-A coupling) (EC 6.2.1.2, 6.2.1.3), no gene assigned.
- ATP [cytosol] + CoA [cytosol] + H+ [extracellular space] + Hexanoate [extracellular space] → PPi [cytosol] + 2 H+ [cytosol] + AMP [cytosol] + Hexanoyl-CoA [cytosol]. fatty-acid-CoA ligase (hexanoate transport via vectoral Co-A coupling) (EC 6.2.1.2, 6.2.1.3), no gene assigned.
- ATP [cytosol] + CoA [cytosol] + H+ [extracellular space] + octanoate [extracellular space] → PPi [cytosol] + 2 H+ [cytosol] + AMP [cytosol] + Octanoyl-CoA [cytosol]. fatty-acid-CoA ligase (octanoate transport via vectoral Co-A coupling) (EC 6.2.1.2, 6.2.1.3), no gene assigned.
- ATP + CoA + octanoate → PPi + H+ + AMP + Octanoyl-CoA in the cytosol. octanoyl-CoA ligase (EC 6.2.1.2, 6.2.1.3), no gene assigned.
- ATP + CoA + octadecynoate → PPi + AMP + Octadecynoyl-CoA in the cytosol. fatty-acid--CoA ligase (octadecynoate) (EC 6.2.1.2, 6.2.1.3), no gene assigned.
- ATP + CoA + ocdca → PPi + H+ + AMP + strcoa in the cytosol. acyl-coenzyme A ligase (EC 6.2.1.2, 6.2.1.3), no gene assigned.
- ATP + CoA + ddca → PPi + H+ + AMP + Lauroyl-CoA in the cytosol. acyl-coenzyme A ligase (EC 6.2.1.2, 6.2.1.3), no gene assigned.
- ATP + CoA + Decanoate → PPi + H+ + AMP + Decanoyl-CoA in the cytosol. fatty-acid--CoA ligase (decanoate), peroxisomal (EC 6.2.1.2, 6.2.1.3), no gene assigned.
- ATP + CoA + Fatty acid (Iso-C16:1) ⇌ PPi + H+ + AMP + Iso-C16:1 CoA in the cytosol. fatty-acid--CoA ligase (Iso-C16:1) (EC 6.2.1.2, 6.2.1.3), no gene assigned.
- ATP + CoA + Fatty acid (Anteiso-C17:1) ⇌ PPi + H+ + AMP + Anteiso-C17:1 CoA in the cytosol. fatty-acid--CoA ligase (anteiso-C17:1) (EC 6.2.1.2, 6.2.1.3), no gene assigned.
- ATP + CoA + Fatty acid (Iso-C17:1) ⇌ PPi + H+ + AMP + Iso-C17:1 CoA in the cytosol. fatty-acid--CoA ligase (Iso-C17:1) (EC 6.2.1.2, 6.2.1.3), no gene assigned.
- ATP + CoA + fa1 → PPi + AMP + Iso-C14:0 CoA in the cytosol. fatty-acid--CoA ligase (Iso-C14:0) (EC 6.2.1.2, 6.2.1.3), no gene assigned.
- ATP + CoA + fa4 → PPi + AMP + Anteiso-C15:0 CoA in the cytosol. fatty-acid--CoA ligase (anteiso-C15:0) (EC 6.2.1.2, 6.2.1.3), no gene assigned.
- ATP + CoA + fa3 → PPi + AMP + Iso-C15:0 CoA in the cytosol. fatty-acid--CoA ligase (Iso-C15:0) (EC 6.2.1.2, 6.2.1.3), no gene assigned.
- ATP + CoA + fa6 → PPi + AMP + Iso-C16:0 CoA in the cytosol. fatty-acid--CoA ligase (Iso-C16:0) (EC 6.2.1.2, 6.2.1.3), no gene assigned.
- ATP + CoA + fa11 → PPi + AMP + Iso-C17:0 CoA in the cytosol. fatty-acid--CoA ligase (Iso-C17:0) (EC 6.2.1.2, 6.2.1.3), no gene assigned.
- ATP + CoA + Oleate → PPi + H+ + AMP + cis-octadec-9-enoyl-coa in the cytosol. acyl coa transferase (c18:1(c9)) (EC 6.2.1.2, 6.2.1.3), no gene assigned.